arsenic detoxification (mammals) in an organism or community that the file does not name
Subsystem of filtered-Reactions.tbl (DriesClose/Validation-PaRMMoSaHN), a genome-scale metabolic model of an organism or community that the file does not name. It holds 11 reactions and 2 genes.

reaction | equation | compartment | EC | gene rule | PMID
rxn01138_c0: Adenosine:phosphate alpha-D-ribosyltransferase | Phosphate + Adenosine <-> Adenine + Ribose 1-phosphate | cytosol | 2.4.2.1 | EABAIN_05330 | -
rxn01859_c0: Deoxyadenosine:orthophosphate ribosyltransferase | Phosphate + Deoxyadenosine <-> Adenine + deoxyribose-1-phosphate | cytosol | 2.4.2.1 | EABAIN_05330 | -
rxn01446_c0: Deoxyguanosine:orthophosphate ribosyltransferase | Phosphate + Deoxyguanosine <-> Guanine + deoxyribose-1-phosphate | cytosol | 2.4.2.2, 2.4.2.4 | EABAIN_05330 or EABAIN_07435 | -
rxn01548_c0: guanosine:phosphate alpha-D-ribosyltransferase | Phosphate + Guanosine <-> Ribose 1-phosphate + Guanine | cytosol | 2.4.2.1 | EABAIN_05330 | -
rxn01358_c0: inosine:phosphate alpha-D-ribosyltransferase | Phosphate + Inosine <-> Ribose 1-phosphate + HYXN | cytosol | 2.4.2.1 | EABAIN_05330 | -
rxn01985_c0: Deoxyinosine:orthophosphate ribosyltransferase | Phosphate + Deoxyinosine <-> HYXN + deoxyribose-1-phosphate | cytosol | 2.4.2.2, 2.4.2.4 | EABAIN_05330 or EABAIN_07435 | -
rxn01799_c0: deoxyuridine:orthophosphate 2-deoxy-D-ribosyltransferase | Phosphate + Deoxyuridine <-> Uracil + deoxyribose-1-phosphate | cytosol | 2.4.2.2, 2.4.2.4 | EABAIN_05330 or EABAIN_07435 | -
rxn01684_c0: purine-nucleoside:phosphate ribosyltransferase | Phosphate + Nebularine <-> Ribose 1-phosphate + Purine | cytosol | 2.4.2.1 | EABAIN_05330 | -
rxn01646_c0: N-Ribosylnicotinamide:orthophosphate ribosyltransferase | Phosphate + N-Ribosylnicotinamide -> H+ + Ribose 1-phosphate + Nicotinamide | cytosol | 2.4.2.1 | EABAIN_05330 | -
rxn01647_c0: Nicotinate D-ribonucleoside:orthophosphate ribosyltransferase | Phosphate + Nicotinate D-ribonucleoside -> H+ + Ribose 1-phosphate + Niacin | cytosol | 2.4.2.1 | EABAIN_05330 | -
rxn01649_c0: Xanthosine:orthophosphate ribosyltransferase | Phosphate + Xanthosine -> Ribose 1-phosphate + XAN | cytosol | 2.4.2.1 | EABAIN_05330 | -